One subsystem of bin1_SPAdes_re-assembly_contigs.fa_assembly.RAST.mdl (vicru93/Community-scale-metabolic-modelling-in-AD), a genome-scale metabolic model of an organism or community that the file does not name: 7 reactions and 2 genes.
The model file names no subsystems; reactions are grouped by the subsystem or pathway that their identifiers have in BiGG, VMH, KEGG or MetaCyc, so a group may be only a fragment of its pathway.

1. Inorganic phosphate transporter, EC 2.A.20.-.-
   Phosphate [cytosol] + H+ [cytosol] -> Phosphate [extracellular space] + H+ [extracellular space]
   Genes: bin1_SPAdes_re-assembly_contigs.fa_assembly.RAST.CDS.451 and bin1_SPAdes_re-assembly_contigs.fa_assembly.RAST.CDS.451_mRNA

2. O2 transport via diffusion
   O2 [extracellular space] -> O2 [cytosol]

3. h2s transport (periplasm)
   H2S [cytosol] <-> H2S [extracellular space]

4. sulfite transport via diffusion (extracellular to periplasm)
   Sulfite [cytosol] <-> Sulfite [extracellular space]

5. S-adenosylmethionine permease SAM3
   S-Adenosyl-L-methionine [extracellular space] + H+ [extracellular space] -> S-Adenosyl-L-methionine [cytosol] + H+ [cytosol]

6. GABA-specific permease
   H+ [extracellular space] + 5-Aminolevulinate [extracellular space] -> H+ [cytosol] + 5-Aminolevulinate [cytosol]

7. NADP transporter
   NADP [extracellular space] -> NADP [cytosol]

Genes: bin1_SPAdes_re-assembly_contigs.fa_assembly.RAST.CDS.451, bin1_SPAdes_re-assembly_contigs.fa_assembly.RAST.CDS.451_mRNA

Subsystem: Transport, extracellular